A KEGG organism pathway
Organism: Clostridium sp. SY8519 (Prokaryotes > Bacteria > Clostridia > Clostridium)
The steps and any description are KEGG's general ones. This genome's genes are matched to them by orthology.

## Reaction sequence 1
1) Pyruvate => (S)-2-Acetolactate. (S)-2-Acetolactate + CO2 <=> 2 Pyruvate (R00226, EC 2.2.1.6). Catalysed by acetolactate synthase I/II/III large subunit: CXIVA_16510, CXIVA_21870; acetolactate synthase I/III small subunit: IlvH (CXIVA_16520), CXIVA_24100.
2) (S)-2-Acetolactate <=> 3-Hydroxy-3-methyl-2-oxobutanoic acid (R05071, EC 1.1.1.86). Catalysed by ketol-acid reductoisomerase: IlvC (CXIVA_24090).
3) 3-Hydroxy-3-methyl-2-oxobutanoic acid <=> (R)-2,3-Dihydroxy-3-methylbutanoate. (R)-2,3-Dihydroxy-3-methylbutanoate + NADP+ <=> 3-Hydroxy-3-methyl-2-oxobutanoic acid + NADPH + H+ (R04440, EC 1.1.1.86). Catalysed by ketol-acid reductoisomerase: IlvC.
  Alternative to steps 2-3: (S)-2-Acetolactate => (R)-2,3-Dihydroxy-3-methylbutanoate. (R)-2,3-Dihydroxy-3-methylbutanoate + NADP+ <=> (S)-2-Acetolactate + NADPH + H+ (R04439, EC 1.1.1.86). Catalysed by ketol-acid reductoisomerase: IlvC.
4) (R)-2,3-Dihydroxy-3-methylbutanoate => 3-Methyl-2-oxobutanoic acid. (R)-2,3-Dihydroxy-3-methylbutanoate <=> 3-Methyl-2-oxobutanoic acid + H2O (R04441, EC 4.2.1.9). Catalysed by dihydroxy-acid dehydratase: CXIVA_21860.
5) 3-Methyl-2-oxobutanoic acid => L-Valine. L-Valine + 2-Oxoglutarate <=> 3-Methyl-2-oxobutanoic acid + L-Glutamate (R01214, EC 2.6.1.42). Catalysed by branched-chain amino acid aminotransferase: CXIVA_16530.
6) New starting compound: 2-Oxobutanoate => (S)-2-Aceto-2-hydroxybutanoate. Pyruvate + 2-Oxobutanoate <=> (S)-2-Aceto-2-hydroxybutanoate + CO2 (R08648, EC 2.2.1.6). Catalysed by acetolactate synthase I/II/III large subunit: CXIVA_16510, CXIVA_21870; acetolactate synthase I/III small subunit: IlvH, CXIVA_24100.
7) (S)-2-Aceto-2-hydroxybutanoate <=> (R)-3-Hydroxy-3-methyl-2-oxopentanoate (R05069, EC 1.1.1.86). Catalysed by ketol-acid reductoisomerase: IlvC.
8) (R)-3-Hydroxy-3-methyl-2-oxopentanoate <=> (R)-2,3-Dihydroxy-3-methylpentanoate. (R)-2,3-Dihydroxy-3-methylpentanoate + NADP+ <=> (R)-3-Hydroxy-3-methyl-2-oxopentanoate + NADPH + H+ (R05068, EC 1.1.1.86). Catalysed by ketol-acid reductoisomerase: IlvC.
9) (R)-2,3-Dihydroxy-3-methylpentanoate => (S)-3-Methyl-2-oxopentanoic acid. (R)-2,3-Dihydroxy-3-methylpentanoate <=> (S)-3-Methyl-2-oxopentanoic acid + H2O (R05070, EC 4.2.1.9). Catalysed by dihydroxy-acid dehydratase: CXIVA_21860.
10) (S)-3-Methyl-2-oxopentanoic acid => L-Isoleucine. L-Isoleucine + 2-Oxoglutarate <=> (S)-3-Methyl-2-oxopentanoic acid + L-Glutamate (R02199, EC 2.6.1.42). Catalysed by branched-chain amino acid aminotransferase: CXIVA_16530.

## Reaction sequence 2
1) 3-Methyl-2-oxobutanoic acid + Acetyl-CoA => alpha-Isopropylmalate. alpha-Isopropylmalate + CoA <=> Acetyl-CoA + 3-Methyl-2-oxobutanoic acid + H2O (R01213, EC 2.3.3.13). Catalysed by 2-isopropylmalate synthase: CXIVA_02160.
2) alpha-Isopropylmalate <=> (2R,3S)-3-Isopropylmalate. alpha-Isopropylmalate <=> 2-Isopropylmaleate + H2O (R03968, EC 4.2.1.33). Catalysed by 3-isopropylmalate/(R)-2-methylmalate dehydratase large subunit: CXIVA_24080; 3-isopropylmalate/(R)-2-methylmalate dehydratase small subunit: CXIVA_24070. Then: (2R,3S)-3-Isopropylmalate <=> 2-Isopropylmaleate + H2O (R04001, EC 4.2.1.33). Catalysed by 3-isopropylmalate/(R)-2-methylmalate dehydratase large subunit: CXIVA_24080; 3-isopropylmalate/(R)-2-methylmalate dehydratase small subunit: CXIVA_24070.
3) (2R,3S)-3-Isopropylmalate => 4-Methyl-2-oxopentanoate. (2R,3S)-3-Isopropylmalate + NAD+ <=> (2S)-2-Isopropyl-3-oxosuccinate + NADH + H+ (R04426, EC 1.1.1.85). Catalysed by 3-isopropylmalate dehydrogenase: LeuB (CXIVA_21850). Then: 4-Methyl-2-oxopentanoate + CO2 <=> (2S)-2-Isopropyl-3-oxosuccinate (R01652). Non-enzymatic.

## Reaction sequence 3 (genes listed for only part of it)
1) Pyruvate => (R)-2-Methylmalate. Reaction R07399. No gene is listed for this step.
2) (R)-2-Methylmalate => 2-Methylmaleate. (R)-2-Methylmalate <=> 2-Methylmaleate + H2O (R03896, EC 4.2.1.35). Catalysed by 3-isopropylmalate/(R)-2-methylmalate dehydratase large subunit: CXIVA_24080; 3-isopropylmalate/(R)-2-methylmalate dehydratase small subunit: CXIVA_24070.
3) 2-Methylmaleate => D-erythro-3-Methylmalate. 2-Methylmaleate + H2O <=> D-erythro-3-Methylmalate (R03898, EC 4.2.1.35). Catalysed by 3-isopropylmalate/(R)-2-methylmalate dehydratase large subunit: CXIVA_24080; 3-isopropylmalate/(R)-2-methylmalate dehydratase small subunit: CXIVA_24070.
4) D-erythro-3-Methylmalate => 2-Oxobutanoate. 2-Oxobutanoate + CO2 + NADH + H+ <=> D-erythro-3-Methylmalate + NAD+ (R00994, EC 1.1.1.85). Catalysed by 3-isopropylmalate dehydrogenase: LeuB.

## Further reactions
  L-Threonine => 2-Oxobutanoate. L-Threonine <=> 2-Oxobutanoate + Ammonia (R00996, EC 4.3.1.19). Catalysed by threonine dehydratase: CXIVA_20800.
  L-Leucine <=> 4-Methyl-2-oxopentanoate. L-Leucine + 2-Oxoglutarate <=> 4-Methyl-2-oxopentanoate + L-Glutamate (R01090, EC 2.6.1.42). Catalysed by branched-chain amino acid aminotransferase: CXIVA_16530.

## Compounds on the reference map, across all species
Pyruvate; Acetyl-CoA; 2-Oxobutanoate; L-Leucine; 3-Methyl-2-oxobutanoic acid; L-Valine; L-Threonine; 4-Methyl-2-oxopentanoate; L-Isoleucine; (S)-3-Methyl-2-oxopentanoic acid; 2-Methylmaleate; alpha-Isopropylmalate; (R)-2-Methylmalate; 2-Isopropylmaleate; 3-Hydroxy-3-methyl-2-oxobutanoic acid; (2S)-2-Isopropyl-3-oxosuccinate; (R)-2,3-Dihydroxy-3-methylbutanoate; (2R,3S)-3-Isopropylmalate; (S)-2-Aceto-2-hydroxybutanoate; (R)-2,3-Dihydroxy-3-methylpentanoate; (S)-2-Acetolactate; D-erythro-3-Methylmalate; (R)-3-Hydroxy-3-methyl-2-oxopentanoate

The pathway described above: Valine, leucine and isoleucine biosynthesis - Clostridium sp. SY8519
KEGG pathway cls00290
Class: Metabolism > Amino acid metabolism

## Modules complete in this genome
  Valine/isoleucine biosynthesis, pyruvate => valine / 2-oxobutanoate => isoleucine (M00019)
  Isoleucine biosynthesis, threonine => 2-oxobutanoate => isoleucine (M00570)
  Leucine biosynthesis, 2-oxoisovalerate => 2-oxoisocaproate (M00432)

## Related pathways
  Glycine, serine and threonine metabolism; Valine, leucine and isoleucine degradation; Pyruvate metabolism
